One subsystem of SRR9220620.asm1 (Gibbons-Lab/2021_microbiome_course_data), a genome-scale metabolic model of an organism or community that the file does not name: 13 reactions and 14 genes.
The model file names no subsystems; reactions are grouped by the subsystem or pathway that their identifiers have in BiGG, VMH, KEGG or MetaCyc, so a group may be only a fragment of its pathway.

- ATP + Alpha-D-Ribose 5-phosphate <-> AMP + H+ + 5-Phospho-alpha-D-ribose 1-diphosphate in the cytosol. Phosphoribosylpyrophosphate synthetase (EC 2.7.6.1), encoded by k141_42_35 or k141_78_17. MetaNetX MNXR103215.
- ATP + 5-Phospho-alpha-D-ribose 1-diphosphate -> Diphosphate + 1-(5-Phosphoribosyl)-ATP in the cytosol. ATP phosphoribosyltransferase (EC 2.4.2.17), encoded by k141_102_10. Rhea 18473, 18474; KEGG R01071; MetaNetX MNXR96132.
- H2O + 1-(5-Phosphoribosyl)-ATP -> H+ + Diphosphate + 1-(5-Phosphoribosyl)-AMP in the cytosol. Phosphoribosyl-ATP pyrophosphatase (EC 3.6.1.31), encoded by k141_102_11 or k141_102_17 or k141_107_20. Rhea 22828, 22829; KEGG R04035; MetaNetX MNXR103155.
- H2O + 1-(5-Phosphoribosyl)-AMP -> 1-(5-Phosphoribosyl)-5-[(5-phosphoribosylamino)methylideneamino]imidazole-4-carboxamide in the cytosol. Phosphoribosyl-AMP cyclohydrolase (EC 3.5.4.19), encoded by k141_102_11 or k141_102_17. Rhea 20049, 20050; KEGG R04037; MetaNetX MNXR103154.
- 1-(5-Phosphoribosyl)-5-[(5-phosphoribosylamino)methylideneamino]imidazole-4-carboxamide <-> 5-[(5-phospho-1-deoxyribulos-1-ylamino)methylideneamino]-1-(5-phosphoribosyl)imidazole-4-carboxamide in the cytosol. 1-(5-phosphoribosyl)-5-[(5-phosphoribosylamino)methylideneamino)imidazole-4-carboxamide isomerase (EC 5.3.1.16), encoded by k141_102_15. Rhea 15469, 15470; KEGG R04640; MetaNetX MNXR103169.
- L-Glutamine + 5-[(5-phospho-1-deoxyribulos-1-ylamino)methylideneamino]-1-(5-phosphoribosyl)imidazole-4-carboxamide -> 5-Amino-1-(5-Phospho-D-ribosyl)imidazole-4-carboxamide + D-erythro-1-(Imidazol-4-yl)glycerol 3-phosphate + L-Glutamate + H+ in the cytosol. Imidazole-glycerol-3-phosphate synthase (EC 2.4.2.-, 4.1.3.-), encoded by k141_102_14 or k141_102_16 or (k141_102_14 and k141_102_16). Rhea 24793, 24794; KEGG R04558; MetaNetX MNXR100811.
- D-erythro-1-(Imidazol-4-yl)glycerol 3-phosphate -> H2O + 3-(Imidazol-4-yl)-2-oxopropyl phosphate in the cytosol. Imidazoleglycerol-phosphate dehydratase (EC 4.2.1.19), encoded by k141_102_13. Rhea 11040, 11041; KEGG R03457; MetaNetX MNXR100813.
- L-Glutamate + 3-(Imidazol-4-yl)-2-oxopropyl phosphate -> 2-Oxoglutarate + L-Histidinol phosphate in the cytosol. Histidinol-phosphate transaminase (EC 2.6.1.9), encoded by k141_102_12 or k141_108_256 or k141_116_20. Rhea 23744, 23745; KEGG R03243; MetaNetX MNXR95852.
- H2O + L-Histidinol phosphate -> L-Histidinol + Phosphate in the cytosol. Histidinol-phosphatase (EC 3.1.3.15), encoded by k141_102_13 or k141_97_67. Rhea 14465, 14466; KEGG R03013; MetaNetX MNXR100642.
- H2O + L-Histidinol + 2 NAD+ -> 3 H+ + L-Histidine + 2 NADH in the cytosol. Histidinol dehydrogenase, cytosol (EC 1.1.1.23), encoded by k141_102_11. Rhea 20641, 20642; KEGG R01158; MetaNetX MNXR100587.
- H2O + L-Histidinol + 2 NAD+ -> 3 H+ + L-Histidine + 2 NADH in the cytosol. Histidinol dehydrogenase (EC 1.1.1.23), encoded by k141_102_11. Rhea 20641, 20642; KEGG R01158; MetaNetX MNXR100587.
- L-Histidinol + NAD+ <-> H+ + L-histidinal + NADH in the cytosol. Histidinol dehydrogenase step (Histidinal forming), encoded by k141_102_11.
- H2O + L-histidinal + NAD+ -> 2 H+ + L-Histidine + NADH in the cytosol. Histidinol dehydrogenase (histidine forming), encoded by k141_102_11.

Subsystem: Histidine metabolism